One carbon pool by folate in Clostridium sp. CAG:127
Subsystem of 1262774.0 (lanl/friendlyNets), a genome-scale metabolic model of Clostridium sp. CAG:127. It holds 9 reactions and 7 genes.
The model file names no subsystems; reactions are grouped by the subsystem or pathway that their identifiers have in BiGG, VMH, KEGG or MetaCyc, so a group may be only a fragment of its pathway.

- 5-Methyltetrahydrofolate + NADP <-> 5-10-Methylenetetrahydrofolate + NADPH + H+ in the cytosol. 5-methyltetrahydrofolate:NADP+ oxidoreductase (EC 1.5.1.20), encoded by CCZ09083.1.
- NADP + 5-10-Methylenetetrahydrofolate <-> 5-10-Methenyltetrahydrofolate + NADPH in the cytosol. 5,10-methylenetetrahydrofolate:NADP+ oxidoreductase (EC 1.5.1.5), encoded by CCZ09028.1.
- H2O + 5-10-Methenyltetrahydrofolate <-> H+ + 10-Formyltetrahydrofolate in the cytosol. 5,10-Methenyltetrahydrofolate 5-hydrolase(decyclizing) (EC 3.5.4.9), encoded by CCZ09028.1.
- N-Formyl-GAR + 2 H+ + Tetrahydrofolate <-> GAR + H2O + 5-10-Methenyltetrahydrofolate in the cytosol. rxn03005 (EC 2.1.2.2), encoded by CCZ09077.1.
- H2O + 5-10-Methenyltetrahydrofolate <-> H+ + 5-Formyltetrahydrofolate in the cytosol. S-Aminomethyldihydrolipoylprotein:(6S)-tetrahydrofolate aminomethyltransferase (ammonia-forming) (EC 2.1.2.10), encoded by CCZ09206.1.
- 5-Formyltetrahydrofolate + ATP -> ADP + Phosphate + 5-10-Methenyltetrahydrofolate in the cytosol. 5-Formyltetrahydrofolate cyclo-ligase (ADP-forming) (EC 6.3.3.2), encoded by CCZ08886.1.
- ATP + Formate + Tetrahydrofolate -> ADP + Phosphate + 10-Formyltetrahydrofolate in the cytosol. Formate:tetrahydrofolate ligase (ADP-forming) (EC 6.3.4.3), encoded by CCZ09031.1.
- NADP + Tetrahydrofolate <-> NADPH + H+ + Dihydrofolate in the cytosol. 5,6,7,8-Tetrahydrofolate:NADP+ oxidoreductase (EC 1.5.1.3), encoded by CCZ05585.1.
- Dihydrofolate + NADP <-> Folate + NADPH + H+ in the cytosol. Dihydrofolate:NADP+ oxidoreductase (EC 1.5.1.3), encoded by CCZ05585.1.

Genes: CCZ09083.1, CCZ09028.1, CCZ08886.1, CCZ09031.1, CCZ09077.1, CCZ09206.1, CCZ05585.1